A KEGG organism pathway
Organism: Streptococcus mutans UA159 (serotype c) (Prokaryotes > Bacteria > Bacilli > Streptococcus)
Derived from the reference map by orthology, which does not show that the pathway is active here.

## Reaction sequence 1
1) Pyruvate => (S)-2-Acetolactate. (S)-2-Acetolactate + CO2 <=> 2 Pyruvate (R00226, EC 2.2.1.6). Catalysed by acetolactate synthase I/II/III large subunit: alsS (SMU_1452), ilvB (SMU_231); acetolactate synthase I/III small subunit: ilvH (SMU_232).
2) (S)-2-Acetolactate <=> 3-Hydroxy-3-methyl-2-oxobutanoic acid (R05071, EC 1.1.1.86). Catalysed by ketol-acid reductoisomerase: ilvC (SMU_233).
3) 3-Hydroxy-3-methyl-2-oxobutanoic acid => (R)-2,3-Dihydroxy-3-methylbutanoate. (R)-2,3-Dihydroxy-3-methylbutanoate + NADP+ <=> 3-Hydroxy-3-methyl-2-oxobutanoic acid + NADPH + H+ (R04440, EC 1.1.1.86). Catalysed by ketol-acid reductoisomerase: ilvC.
- Alternative to steps 2-3: (S)-2-Acetolactate => (R)-2,3-Dihydroxy-3-methylbutanoate. (R)-2,3-Dihydroxy-3-methylbutanoate + NADP+ <=> (S)-2-Acetolactate + NADPH + H+ (R04439, EC 1.1.1.86). Catalysed by ketol-acid reductoisomerase: ilvC.
4) (R)-2,3-Dihydroxy-3-methylbutanoate => 3-Methyl-2-oxobutanoic acid. (R)-2,3-Dihydroxy-3-methylbutanoate <=> 3-Methyl-2-oxobutanoic acid + H2O (R04441, EC 4.2.1.9). Catalysed by dihydroxy-acid dehydratase: SMU_2128.
5) 3-Methyl-2-oxobutanoic acid <=> L-Valine. L-Valine + 2-Oxoglutarate <=> 3-Methyl-2-oxobutanoic acid + L-Glutamate (R01214, EC 2.6.1.42). Catalysed by branched-chain amino acid aminotransferase: ilvE (SMU_1203).
6) New starting compound: 2-Oxobutanoate => (S)-2-Aceto-2-hydroxybutanoate. Pyruvate + 2-Oxobutanoate <=> (S)-2-Aceto-2-hydroxybutanoate + CO2 (R08648, EC 2.2.1.6). Catalysed by acetolactate synthase I/II/III large subunit: alsS, ilvB; acetolactate synthase I/III small subunit: ilvH.
7) (S)-2-Aceto-2-hydroxybutanoate <=> (R)-3-Hydroxy-3-methyl-2-oxopentanoate (R05069, EC 1.1.1.86). Catalysed by ketol-acid reductoisomerase: ilvC.
8) (R)-3-Hydroxy-3-methyl-2-oxopentanoate => (R)-2,3-Dihydroxy-3-methylpentanoate. (R)-2,3-Dihydroxy-3-methylpentanoate + NADP+ <=> (R)-3-Hydroxy-3-methyl-2-oxopentanoate + NADPH + H+ (R05068, EC 1.1.1.86). Catalysed by ketol-acid reductoisomerase: ilvC.
9) (R)-2,3-Dihydroxy-3-methylpentanoate => (S)-3-Methyl-2-oxopentanoic acid. (R)-2,3-Dihydroxy-3-methylpentanoate <=> (S)-3-Methyl-2-oxopentanoic acid + H2O (R05070, EC 4.2.1.9). Catalysed by dihydroxy-acid dehydratase: SMU_2128.
10) (S)-3-Methyl-2-oxopentanoic acid <=> L-Isoleucine. L-Isoleucine + 2-Oxoglutarate <=> (S)-3-Methyl-2-oxopentanoic acid + L-Glutamate (R02199, EC 2.6.1.42). Catalysed by branched-chain amino acid aminotransferase: ilvE.

## Reaction sequence 2 (genes listed for only part of it)
1) L-Aspartate => 4-Phospho-L-aspartate. ATP + L-Aspartate <=> ADP + 4-Phospho-L-aspartate (R00480, EC 2.7.2.4). Catalysed by aspartate kinase: akh (SMU_1748).
2) 4-Phospho-L-aspartate => L-Aspartate 4-semialdehyde. L-Aspartate 4-semialdehyde + Orthophosphate + NADP+ <=> 4-Phospho-L-aspartate + NADPH + H+ (R02291, EC 1.2.1.11). Catalysed by aspartate-semialdehyde dehydrogenase: asd (SMU_989).
3) L-Aspartate 4-semialdehyde => L-Homoserine. L-Homoserine + NAD+ <=> L-Aspartate 4-semialdehyde + NADH + H+ (R01773, EC 1.1.1.3). Catalysed by homoserine dehydrogenase: SMU_965. Alternatively: L-Homoserine + NADP+ <=> L-Aspartate 4-semialdehyde + NADPH + H+ (R01775, EC 1.1.1.3). Catalysed by homoserine dehydrogenase: SMU_965.
4) L-Homoserine => O-Succinyl-L-homoserine. Succinyl-CoA + L-Homoserine <=> CoA + O-Succinyl-L-homoserine (R01777, EC 2.3.1.46). Catalysed by homoserine O-succinyltransferase/O-acetyltransferase: metA (SMU_1466).
5) O-Succinyl-L-homoserine => L-Cystathionine. O-Succinyl-L-homoserine + L-Cysteine <=> L-Cystathionine + Succinate (R03260, EC 2.5.1.48). Catalysed by cystathionine gamma-synthase: metB (SMU_1675).
6) From the product of step 3: L-Homoserine => O-Phospho-L-homoserine. ATP + L-Homoserine <=> ADP + O-Phospho-L-homoserine (R01771, EC 2.7.1.39). Catalysed by homoserine kinase: SMU_966.
7) O-Phospho-L-homoserine => L-Cystathionine. Reaction R13363. No gene is listed for this step.
8) L-Cystathionine => L-Homocysteine. L-Cystathionine + H2O <=> L-Homocysteine + Ammonia + Pyruvate (R01286, EC 4.4.1.13). Catalysed by cysteine-S-conjugate beta-lyase: metC (SMU_1674).
9) L-Homocysteine => L-Methionine. 5-Methyltetrahydrofolate + L-Homocysteine <=> Tetrahydrofolate + L-Methionine (R00946, EC 2.1.1.13). Catalysed by methionine synthase / methylenetetrahydrofolate reductase (NADH): conserved (SMU_874). Alternatively: 5-Methyltetrahydropteroyltri-L-glutamate + L-Homocysteine <=> Tetrahydropteroyltri-L-glutamate + L-Methionine (R04405, EC 2.1.1.14). Catalysed by 5-methyltetrahydropteroyltriglutamate--homocysteine methyltransferase: metE (SMU_873).

## Reaction sequence 3
1) 5-Phospho-alpha-D-ribose 1-diphosphate => 1-(5-Phospho-D-ribosyl)-ATP. 1-(5-Phospho-D-ribosyl)-ATP + Diphosphate <=> ATP + 5-Phospho-alpha-D-ribose 1-diphosphate (R01071, EC 2.4.2.17). Catalysed by ATP phosphoribosyltransferase: hisG (SMU_1271); ATP phosphoribosyltransferase regulatory subunit: hisZ (SMU_1272).
2) 1-(5-Phospho-D-ribosyl)-ATP => Phosphoribosyl-AMP. 1-(5-Phospho-D-ribosyl)-ATP + H2O <=> Phosphoribosyl-AMP + Diphosphate (R04035, EC 3.6.1.31). Catalysed by phosphoribosyl-ATP pyrophosphohydrolase: SMU_1261c.
3) Phosphoribosyl-AMP => 5-(5-Phospho-D-ribosylaminoformimino)-1-(5-phosphoribosyl)-imidazole-4-carboxamide. Phosphoribosyl-AMP + H2O <=> 5-(5-Phospho-D-ribosylaminoformimino)-1-(5-phosphoribosyl)-imidazole-4-carboxamide (R04037, EC 3.5.4.19). Catalysed by phosphoribosyl-AMP cyclohydrolase: hisI (SMU_1263).
4) 5-(5-Phospho-D-ribosylaminoformimino)-1-(5-phosphoribosyl)-imidazole-4-carboxamide <=> N-(5'-Phospho-D-1'-ribulosylformimino)-5-amino-1-(5''-phospho-D-ribosyl)-4-imidazolecarboxamide (R04640, EC 5.3.1.16). Catalysed by phosphoribosylformimino-5-aminoimidazole carboxamide ribotide isomerase: hisA (SMU_1265).
5) N-(5'-Phospho-D-1'-ribulosylformimino)-5-amino-1-(5''-phospho-D-ribosyl)-4-imidazolecarboxamide => D-erythro-1-(Imidazol-4-yl)glycerol 3-phosphate. N-(5'-Phospho-D-1'-ribulosylformimino)-5-amino-1-(5''-phospho-D-ribosyl)-4-imidazolecarboxamide + L-Glutamine <=> D-erythro-1-(Imidazol-4-yl)glycerol 3-phosphate + 1-(5'-Phosphoribosyl)-5-amino-4-imidazolecarboxamide + L-Glutamate (R04558, EC 4.3.2.10). Catalysed by imidazole glycerol-phosphate synthase subunit HisF: hisF (SMU_1264); imidazole glycerol-phosphate synthase subunit HisH: hisH (SMU_1266).
6) D-erythro-1-(Imidazol-4-yl)glycerol 3-phosphate => 3-(Imidazol-4-yl)-2-oxopropyl phosphate. D-erythro-1-(Imidazol-4-yl)glycerol 3-phosphate <=> 3-(Imidazol-4-yl)-2-oxopropyl phosphate + H2O (R03457, EC 4.2.1.19). Catalysed by imidazoleglycerol-phosphate dehydratase: hisB (SMU_1268).
7) 3-(Imidazol-4-yl)-2-oxopropyl phosphate => L-Histidinol phosphate. L-Histidinol phosphate + 2-Oxoglutarate <=> 3-(Imidazol-4-yl)-2-oxopropyl phosphate + L-Glutamate (R03243, EC 2.6.1.9). Catalysed by histidinol-phosphate aminotransferase: hisC (SMU_1273).
8) L-Histidinol phosphate => L-Histidinol. L-Histidinol phosphate + H2O <=> L-Histidinol + Orthophosphate (R03013, EC 3.1.3.15). Catalysed by histidinol-phosphatase (PHP family): SMU_1486c.
9) L-Histidinol => L-Histidinal. L-Histidinol + NAD+ <=> L-Histidinal + NADH + H+ (R03012, EC 1.1.1.23). Catalysed by histidinol dehydrogenase: hisD (SMU_1270).
10) L-Histidinal => L-Histidine. L-Histidinal + H2O + NAD+ <=> L-Histidine + NADH + H+ (R01163, EC 1.1.1.23). Catalysed by histidinol dehydrogenase: hisD.

## Reaction sequence 4
1) Chorismate => Anthranilate. Chorismate + Ammonia <=> Anthranilate + Pyruvate + H2O (R00985, EC 4.1.3.27). Catalysed by anthranilate synthase component I: trpE (SMU_532); anthranilate synthase component II: trpG (SMU_533). Alternatively: Chorismate + L-Glutamine <=> Anthranilate + Pyruvate + L-Glutamate (R00986, EC 4.1.3.27). Catalysed by anthranilate synthase component I: trpE; anthranilate synthase component II: trpG.
2) Anthranilate => N-(5-Phospho-D-ribosyl)anthranilate. N-(5-Phospho-D-ribosyl)anthranilate + Diphosphate <=> Anthranilate + 5-Phospho-alpha-D-ribose 1-diphosphate (R01073, EC 2.4.2.18). Catalysed by anthranilate phosphoribosyltransferase: trpD (SMU_534).
3) N-(5-Phospho-D-ribosyl)anthranilate <=> 1-(2-Carboxyphenylamino)-1-deoxy-D-ribulose 5-phosphate (R03509, EC 5.3.1.24). Catalysed by phosphoribosylanthranilate isomerase: trpF (SMU_536).
4) 1-(2-Carboxyphenylamino)-1-deoxy-D-ribulose 5-phosphate => Indoleglycerol phosphate. 1-(2-Carboxyphenylamino)-1-deoxy-D-ribulose 5-phosphate <=> Indoleglycerol phosphate + CO2 + H2O (R03508, EC 4.1.1.48). Catalysed by indole-3-glycerol phosphate synthase: trpC (SMU_535).
5) Indoleglycerol phosphate => L-Tryptophan. L-Serine + Indoleglycerol phosphate <=> L-Tryptophan + D-Glyceraldehyde 3-phosphate + H2O (R02722, EC 4.2.1.20). Catalysed by tryptophan synthase alpha chain: trpA (SMU_538); tryptophan synthase beta chain: trpB (SMU_537).

## Reaction sequence 5
1) Glycerone phosphate <=> D-Glyceraldehyde 3-phosphate. D-Glyceraldehyde 3-phosphate <=> Glycerone phosphate (R01015, EC 5.3.1.1). Catalysed by triosephosphate isomerase (TIM): SMU_715.
2) D-Glyceraldehyde 3-phosphate <=> 3-Phospho-D-glyceroyl phosphate. D-Glyceraldehyde 3-phosphate + Orthophosphate + NAD+ <=> 3-Phospho-D-glyceroyl phosphate + NADH + H+ (R01061, EC 1.2.1.12). Catalysed by glyceraldehyde 3-phosphate dehydrogenase (phosphorylating): gapC (SMU_360).
3) 3-Phospho-D-glyceroyl phosphate <=> 3-Phospho-D-glycerate. ATP + 3-Phospho-D-glycerate <=> ADP + 3-Phospho-D-glyceroyl phosphate (R01512, EC 2.7.2.3). Catalysed by phosphoglycerate kinase: pgk (SMU_361).
4) 3-Phospho-D-glycerate <=> 2-Phospho-D-glycerate. 2-Phospho-D-glycerate <=> 3-Phospho-D-glycerate (R01518, EC 5.4.2.11). Catalysed by 2,3-bisphosphoglycerate-dependent phosphoglycerate mutase: pmgY (SMU_596).
5) 2-Phospho-D-glycerate <=> Phosphoenolpyruvate. 2-Phospho-D-glycerate <=> Phosphoenolpyruvate + H2O (R00658, EC 4.2.1.11). Catalysed by enolase 1/2/3: eno (SMU_1247).
6) Phosphoenolpyruvate => Pyruvate. ATP + Pyruvate <=> ADP + Phosphoenolpyruvate (R00200, EC 2.7.1.40). Catalysed by pyruvate kinase: pykF (SMU_1190).

## Reaction sequence 6
1) L-Glutamate => N-Acetyl-L-glutamate. Acetyl-CoA + L-Glutamate <=> CoA + N-Acetyl-L-glutamate (R00259, EC 2.3.1.1). Catalysed by glutamate N-acetyltransferase / amino-acid N-acetyltransferase: argJ (SMU_664).
2) N-Acetyl-L-glutamate => N-Acetyl-L-glutamate 5-phosphate. ATP + N-Acetyl-L-glutamate <=> ADP + N-Acetyl-L-glutamate 5-phosphate (R02649, EC 2.7.2.8). Catalysed by acetylglutamate kinase: argB (SMU_665).
3) N-Acetyl-L-glutamate 5-phosphate => N-Acetyl-L-glutamate 5-semialdehyde. N-Acetyl-L-glutamate 5-semialdehyde + Orthophosphate + NADP+ <=> N-Acetyl-L-glutamate 5-phosphate + NADPH + H+ (R03443, EC 1.2.1.38). Catalysed by N-acetyl-gamma-glutamyl-phosphate reductase: argC (SMU_663).
4) N-Acetyl-L-glutamate 5-semialdehyde => N-Acetylornithine. N-Acetylornithine + 2-Oxoglutarate <=> N-Acetyl-L-glutamate 5-semialdehyde + L-Glutamate (R02283, EC 2.6.1.11). Catalysed by acetylornithine/N-succinyldiaminopimelate aminotransferase: argD (SMU_666).
5) N-Acetylornithine => L-Ornithine. N-Acetylornithine + L-Glutamate <=> L-Ornithine + N-Acetyl-L-glutamate (R02282, EC 2.3.1.35). Catalysed by glutamate N-acetyltransferase / amino-acid N-acetyltransferase: argJ.

## Reaction sequence 7
1) 3-Phospho-D-glycerate <=> 3-Phosphonooxypyruvate. 3-Phospho-D-glycerate + NAD+ <=> 3-Phosphonooxypyruvate + NADH + H+ (R01513, EC 1.1.1.95). Catalysed by D-3-phosphoglycerate dehydrogenase / 2-oxoglutarate reductase: serA (SMU_1653).
2) 3-Phosphonooxypyruvate <=> O-Phospho-L-serine. O-Phospho-L-serine + 2-Oxoglutarate <=> 3-Phosphonooxypyruvate + L-Glutamate (R04173, EC 2.6.1.52). Catalysed by phosphoserine aminotransferase: serC (SMU_1656).
3) O-Phospho-L-serine => L-Serine. O-Phospho-L-serine + H2O <=> L-Serine + Orthophosphate (R00582, EC 3.1.3.3). Catalysed by phosphoserine phosphatase: serB (SMU_1269).

## Reaction sequence 8
1) Oxaloacetate + Acetyl-CoA => Citrate. Citrate + CoA <=> Acetyl-CoA + H2O + Oxaloacetate (R00351, EC 2.3.3.1, 2.3.3.5). Catalysed by citrate synthase: citZ (SMU_671).
2) Citrate => Isocitrate. Citrate <=> cis-Aconitate + H2O (R01325, EC 4.2.1.3). Catalysed by aconitate hydratase: citB (SMU_670). Then: Isocitrate <=> cis-Aconitate + H2O (R01900, EC 4.2.1.3). Catalysed by aconitate hydratase: citB. Alternatively: Citrate <=> Isocitrate (R01324, EC 4.2.1.3). Catalysed by aconitate hydratase: citB.
3) Isocitrate => 2-Oxoglutarate. Isocitrate + NADP+ <=> Oxalosuccinate + NADPH + H+ (R01899, EC 1.1.1.42). Catalysed by isocitrate dehydrogenase: idh (SMU_672). Then: Oxalosuccinate <=> 2-Oxoglutarate + CO2 (R00268, EC 1.1.1.42). Catalysed by isocitrate dehydrogenase: idh. Alternatively: Isocitrate + NADP+ <=> 2-Oxoglutarate + CO2 + NADPH + H+ (R00267, EC 1.1.1.42). Catalysed by isocitrate dehydrogenase: idh.

## Reaction sequence 9
1) L-Glutamate => L-Glutamyl 5-phosphate. ATP + L-Glutamate <=> ADP + L-Glutamyl 5-phosphate (R00239, EC 2.7.2.11). Catalysed by glutamate 5-kinase: proB (SMU_449).
2) L-Glutamyl 5-phosphate => L-Glutamate 5-semialdehyde. L-Glutamate 5-semialdehyde + Orthophosphate + NADP+ <=> L-Glutamyl 5-phosphate + NADPH + H+ (R03313, EC 1.2.1.41). Catalysed by glutamate-5-semialdehyde dehydrogenase: proA (SMU_450).
3) L-Glutamate 5-semialdehyde => (S)-1-Pyrroline-5-carboxylate. L-Glutamate 5-semialdehyde <=> (S)-1-Pyrroline-5-carboxylate + H2O (R03314). Non-enzymatic.
4) (S)-1-Pyrroline-5-carboxylate => L-Proline. L-Proline + NADP+ <=> (S)-1-Pyrroline-5-carboxylate + NADPH + H+ (R01251, EC 1.5.1.2). Catalysed by pyrroline-5-carboxylate reductase: proC (SMU_1974).

## Reaction sequence 10
1) Carbamoyl phosphate + L-Ornithine => L-Citrulline. Carbamoyl phosphate + L-Ornithine <=> Orthophosphate + L-Citrulline (R01398, EC 2.1.3.3). Catalysed by ornithine carbamoyltransferase: SMU_563.
2) L-Citrulline + L-Aspartate => N-(L-Arginino)succinate. ATP + L-Citrulline + L-Aspartate <=> AMP + Diphosphate + N-(L-Arginino)succinate (R01954, EC 6.3.4.5). Catalysed by argininosuccinate synthase: SMU_334.
3) N-(L-Arginino)succinate => L-Arginine + Fumarate. N-(L-Arginino)succinate <=> Fumarate + L-Arginine (R01086, EC 4.3.2.1). Catalysed by argininosuccinate lyase: SMU_335.

## Reaction sequence 11
1) L-Serine => O-Acetyl-L-serine. L-Serine + Acetyl-CoA <=> O-Acetyl-L-serine + CoA (R00586, EC 2.3.1.30). Catalysed by serine O-acetyltransferase: cysE (SMU_157).
2) O-Acetyl-L-serine + Hydrogen sulfide => L-Cysteine. O-Acetyl-L-serine + Hydrogen sulfide <=> L-Cysteine + Acetate (R00897, EC 2.5.1.47). Catalysed by cysteine synthase: cysK (SMU_496).

## Reaction sequence 12 (genes listed for only part of it)
1) L-Aspartate => 4-Phospho-L-aspartate. Reaction R00480 (akh), as in step 1 of reaction sequence 2.
2) 4-Phospho-L-aspartate => L-Aspartate 4-semialdehyde. Reaction R02291 (asd), as in step 2 of reaction sequence 2.
3) L-Aspartate 4-semialdehyde => (2S,4S)-4-Hydroxy-2,3,4,5-tetrahydrodipicolinate. L-Aspartate 4-semialdehyde + Pyruvate <=> (2S,4S)-4-Hydroxy-2,3,4,5-tetrahydrodipicolinate + H2O (R10147, EC 4.3.3.7). Catalysed by 4-hydroxy-tetrahydrodipicolinate synthase: dapA (SMU_990).
4) (2S,4S)-4-Hydroxy-2,3,4,5-tetrahydrodipicolinate => 2,3,4,5-Tetrahydrodipicolinate. 2,3,4,5-Tetrahydrodipicolinate + NAD+ + H2O <=> (2S,4S)-4-Hydroxy-2,3,4,5-tetrahydrodipicolinate + NADH + H+ (R04198, EC 1.17.1.8). Catalysed by 4-hydroxy-tetrahydrodipicolinate reductase: dapB (SMU_900). Alternatively: 2,3,4,5-Tetrahydrodipicolinate + NADP+ + H2O <=> (2S,4S)-4-Hydroxy-2,3,4,5-tetrahydrodipicolinate + NADPH + H+ (R04199, EC 1.17.1.8). Catalysed by 4-hydroxy-tetrahydrodipicolinate reductase: dapB.
5) 2,3,4,5-Tetrahydrodipicolinate => N-Succinyl-2-L-amino-6-oxoheptanedioate. Succinyl-CoA + 2,3,4,5-Tetrahydrodipicolinate + H2O <=> CoA + N-Succinyl-2-L-amino-6-oxoheptanedioate (R04365, EC 2.3.1.117). Catalysed by 2,3,4,5-tetrahydropyridine-2,6-dicarboxylate N-succinyltransferase: SMU_317.
6) N-Succinyl-2-L-amino-6-oxoheptanedioate => N-Succinyl-LL-2,6-diaminoheptanedioate. N-Succinyl-LL-2,6-diaminoheptanedioate + 2-Oxoglutarate <=> N-Succinyl-2-L-amino-6-oxoheptanedioate + L-Glutamate (R04475, EC 2.6.1.17). Catalysed by acetylornithine/N-succinyldiaminopimelate aminotransferase: argD.
7) N-Succinyl-LL-2,6-diaminoheptanedioate => LL-2,6-Diaminoheptanedioate. N-Succinyl-LL-2,6-diaminoheptanedioate + H2O <=> Succinate + LL-2,6-Diaminoheptanedioate (R02734, EC 3.5.1.18). Catalysed by succinyl-diaminopimelate desuccinylase: putative (SMU_1940c).
8) LL-2,6-Diaminoheptanedioate => meso-2,6-Diaminoheptanedioate. Reaction R02735. No gene is listed for this step.
9) meso-2,6-Diaminoheptanedioate => L-Lysine. meso-2,6-Diaminoheptanedioate <=> L-Lysine + CO2 (R00451, EC 4.1.1.20). Catalysed by diaminopimelate decarboxylase: SMU_1721c.

## Reaction sequence 13 (genes listed for only part of it)
1) L-Aspartate => 4-Phospho-L-aspartate. Reaction R00480 (akh), as in step 1 of reaction sequence 2.
2) 4-Phospho-L-aspartate => L-Aspartate 4-semialdehyde. Reaction R02291 (asd), as in step 2 of reaction sequence 2.
3) L-Aspartate 4-semialdehyde => (2S,4S)-4-Hydroxy-2,3,4,5-tetrahydrodipicolinate. Reaction R10147 (dapA), as in step 3 of reaction sequence 12.
4) (2S,4S)-4-Hydroxy-2,3,4,5-tetrahydrodipicolinate => 2,3,4,5-Tetrahydrodipicolinate. Reaction R04198 (dapB), as in step 4 of reaction sequence 12. Alternatively: Reaction R04199 (dapB), as in step 4 of reaction sequence 12.
5) 2,3,4,5-Tetrahydrodipicolinate => N-Acetyl-L-2-amino-6-oxopimelate. Reaction R04364. No gene is listed for this step.
6) N-Acetyl-L-2-amino-6-oxopimelate => N6-Acetyl-LL-2,6-diaminoheptanedioate. N6-Acetyl-LL-2,6-diaminoheptanedioate + 2-Oxoglutarate <=> N-Acetyl-L-2-amino-6-oxopimelate + L-Glutamate (R04467, EC 2.6.1.-). Catalysed by aminotransferase: SMU_24.
7) N6-Acetyl-LL-2,6-diaminoheptanedioate => LL-2,6-Diaminoheptanedioate. N6-Acetyl-LL-2,6-diaminoheptanedioate + H2O <=> Acetate + LL-2,6-Diaminoheptanedioate (R02733, EC 3.5.1.47). Catalysed by N-acetyldiaminopimelate deacetylase: SMU_318.
8) LL-2,6-Diaminoheptanedioate => meso-2,6-Diaminoheptanedioate. Reaction R02735. No gene is listed for this step.
9) meso-2,6-Diaminoheptanedioate => L-Lysine. Reaction R00451 (SMU_1721c), as in step 9 of reaction sequence 12.

## Reaction sequence 14 (genes listed for only part of it)
1) Phosphoenolpyruvate + D-Erythrose 4-phosphate => 2-Dehydro-3-deoxy-D-arabino-heptonate 7-phosphate. Phosphoenolpyruvate + D-Erythrose 4-phosphate + H2O <=> 2-Dehydro-3-deoxy-D-arabino-heptonate 7-phosphate + Orthophosphate (R01826, EC 2.5.1.54). Catalysed by 3-deoxy-7-phosphoheptulonate synthase: aroG (SMU_1836), aroH (SMU_1837).
2) 2-Dehydro-3-deoxy-D-arabino-heptonate 7-phosphate => 3-Dehydroquinate. 2-Dehydro-3-deoxy-D-arabino-heptonate 7-phosphate <=> 3-Dehydroquinate + Orthophosphate (R03083, EC 4.2.3.4). Catalysed by 3-dehydroquinate synthase: aroB (SMU_779).
3) 3-Dehydroquinate => 3-Dehydroshikimate. 3-Dehydroquinate <=> 3-Dehydroshikimate + H2O (R03084, EC 4.2.1.10). Catalysed by 3-dehydroquinate dehydratase I: aroD (SMU_777).
4) 3-Dehydroshikimate => Shikimate. Reaction R02413. No gene is listed for this step.
5) Shikimate => Shikimate 3-phosphate. ATP + Shikimate <=> ADP + Shikimate 3-phosphate (R02412, EC 2.7.1.71). Catalysed by shikimate kinase: aroK (SMU_785).
6) Shikimate 3-phosphate => 5-O-(1-Carboxyvinyl)-3-phosphoshikimate. Phosphoenolpyruvate + Shikimate 3-phosphate <=> Orthophosphate + 5-O-(1-Carboxyvinyl)-3-phosphoshikimate (R03460, EC 2.5.1.19). Catalysed by 3-phosphoshikimate 1-carboxyvinyltransferase: aroA (SMU_784).
7) 5-O-(1-Carboxyvinyl)-3-phosphoshikimate => Chorismate. 5-O-(1-Carboxyvinyl)-3-phosphoshikimate <=> Chorismate + Orthophosphate (R01714, EC 4.2.3.5). Catalysed by chorismate synthase: aroC (SMU_780).

## Reaction sequence 15 (genes listed for only part of it)
1) D-Fructose 6-phosphate + D-Glyceraldehyde 3-phosphate <=> D-Erythrose 4-phosphate + D-Xylulose 5-phosphate (R01067, EC 2.2.1.1). Catalysed by transketolase: tkt (SMU_291).
2) D-Erythrose 4-phosphate + D-Fructose 6-phosphate <=> Sedoheptulose 7-phosphate + D-Glyceraldehyde 3-phosphate. Reaction R08575. No gene is listed for this step.
3) Sedoheptulose 7-phosphate + D-Glyceraldehyde 3-phosphate <=> D-Ribose 5-phosphate + D-Xylulose 5-phosphate (R01641, EC 2.2.1.1). Catalysed by transketolase: tkt.
4) D-Xylulose 5-phosphate <=> D-Ribulose 5-phosphate. D-Ribulose 5-phosphate <=> D-Xylulose 5-phosphate (R01529, EC 5.1.3.1). Catalysed by ribulose-phosphate 3-epimerase: SMU_352.
5) D-Ribulose 5-phosphate <=> D-Ribose 5-phosphate. D-Ribose 5-phosphate <=> D-Ribulose 5-phosphate (R01056, EC 5.3.1.6). Catalysed by ribose 5-phosphate isomerase A: rpiA (SMU_1234).

## Reaction sequence 16
1) Chorismate <=> Prephenate (R01715, EC 5.4.99.5). Catalysed by chorismate mutase: SMU_1291c.
2) Prephenate => Phenylpyruvate. Prephenate <=> Phenylpyruvate + H2O + CO2 (R01373, EC 4.2.1.51). Catalysed by prephenate dehydratase: pheA (SMU_786).
3) Phenylpyruvate => L-Phenylalanine. L-Phenylalanine + 2-Oxoglutarate <=> Phenylpyruvate + L-Glutamate (R00694, EC 2.6.1.9). Catalysed by histidinol-phosphate aminotransferase: hisC.

## Reaction sequence 17
1) Chorismate => Prephenate. Reaction R01715 (SMU_1291c), as in step 1 of reaction sequence 16.
2) Prephenate => 3-(4-Hydroxyphenyl)pyruvate. Prephenate + NAD+ <=> 3-(4-Hydroxyphenyl)pyruvate + CO2 + NADH + H+ (R01728, EC 1.3.1.12). Catalysed by prephenate dehydrogenase: SMU_781.
3) 3-(4-Hydroxyphenyl)pyruvate => L-Tyrosine. L-Tyrosine + 2-Oxoglutarate <=> 3-(4-Hydroxyphenyl)pyruvate + L-Glutamate (R00734, EC 2.6.1.9). Catalysed by histidinol-phosphate aminotransferase: hisC.

## Reaction sequence 18 (genes listed for only part of it)
1) Pyruvate => (R)-2-Methylmalate. Reaction R07399. No gene is listed for this step.
2) (R)-2-Methylmalate => 2-Methylmaleate. (R)-2-Methylmalate <=> 2-Methylmaleate + H2O (R03896, EC 4.2.1.35). Catalysed by 3-isopropylmalate/(R)-2-methylmalate dehydratase large subunit: leuC (SMU_1382); 3-isopropylmalate/(R)-2-methylmalate dehydratase small subunit: leuD (SMU_1381).
3) 2-Methylmaleate => D-erythro-3-Methylmalate. 2-Methylmaleate + H2O <=> D-erythro-3-Methylmalate (R03898, EC 4.2.1.35). Catalysed by 3-isopropylmalate/(R)-2-methylmalate dehydratase large subunit: leuC; 3-isopropylmalate/(R)-2-methylmalate dehydratase small subunit: leuD.
4) D-erythro-3-Methylmalate => 2-Oxobutanoate. 2-Oxobutanoate + CO2 + NADH + H+ <=> D-erythro-3-Methylmalate + NAD+ (R00994, EC 1.1.1.85). Catalysed by 3-isopropylmalate dehydrogenase: leuB (SMU_1383).

## Reaction sequence 19 (genes listed for only part of it)
1) L-Methionine => S-Adenosyl-L-methionine. Orthophosphate + Diphosphate + S-Adenosyl-L-methionine <=> ATP + L-Methionine + H2O (R00177, EC 2.5.1.6). Catalysed by S-adenosylmethionine synthetase: metK (SMU_1573).
2) S-Adenosyl-L-methionine => S-Adenosyl-L-homocysteine. Reaction R10404. No gene is listed for this step.
3) S-Adenosyl-L-homocysteine => S-Ribosyl-L-homocysteine. S-Adenosyl-L-homocysteine + H2O <=> S-Ribosyl-L-homocysteine + Adenine (R00194, EC 3.2.2.9). Catalysed by adenosylhomocysteine nucleosidase: pfs (SMU_1632).
4) S-Ribosyl-L-homocysteine => L-Homocysteine. S-Ribosyl-L-homocysteine <=> (S)-4,5-Dihydroxypentane-2,3-dione + L-Homocysteine (R01291, EC 4.4.1.21). Catalysed by S-ribosylhomocysteine lyase: luxS (SMU_474).
5) L-Homocysteine => L-Cystathionine. Reaction R10305. No gene is listed for this step.
6) L-Cystathionine => L-Cysteine. Reaction R01001. No gene is listed for this step.

## Reaction sequence 20 (genes listed for only part of it)
1) D-Ribulose 5-phosphate + Formaldehyde <=> D-arabino-Hex-3-ulose 6-phosphate. Reaction R05338. No gene is listed for this step.
2) D-arabino-Hex-3-ulose 6-phosphate <=> D-Fructose 6-phosphate. Reaction R05339. No gene is listed for this step.
3) D-Fructose 6-phosphate <=> D-Fructose 1,6-bisphosphate. ATP + D-Fructose 6-phosphate <=> ADP + D-Fructose 1,6-bisphosphate (R00756, EC 2.7.1.11). Catalysed by 6-phosphofructokinase 1: pfk (SMU_1191).
4) D-Fructose 1,6-bisphosphate <=> D-Glyceraldehyde 3-phosphate. D-Fructose 1,6-bisphosphate <=> Glycerone phosphate + D-Glyceraldehyde 3-phosphate (R01068, EC 4.1.2.13). Catalysed by fructose-bisphosphate aldolase, class II: fbaA (SMU_99).

## Further reactions
- L-Threonine => 2-Oxobutanoate. L-Threonine <=> 2-Oxobutanoate + Ammonia (R00996, EC 4.3.1.19). Catalysed by threonine dehydratase: ilvA (SMU_234).
- O-Phospho-L-homoserine => L-Threonine. O-Phospho-L-homoserine + H2O <=> L-Threonine + Orthophosphate (R01466, EC 4.2.3.1). Catalysed by threonine synthase: thrC (SMU_70).
- L-Arogenate => L-Phenylalanine. L-Arogenate <=> L-Phenylalanine + H2O + CO2 (R00691, EC 4.2.1.51). Catalysed by prephenate dehydratase: pheA.
- D-Ribose 5-phosphate => 5-Phospho-alpha-D-ribose 1-diphosphate. ATP + D-Ribose 5-phosphate <=> AMP + 5-Phospho-alpha-D-ribose 1-diphosphate (R01049, EC 2.7.6.1). Catalysed by ribose-phosphate pyrophosphokinase: krpS (SMU_1050), prs (SMU_23).
- 3-Methyl-2-oxobutanoic acid => alpha-Isopropylmalate. alpha-Isopropylmalate + CoA <=> Acetyl-CoA + 3-Methyl-2-oxobutanoic acid + H2O (R01213, EC 2.3.3.13). Catalysed by 2-isopropylmalate synthase: leuA (SMU_1384).
- alpha-Isopropylmalate => (2R,3S)-3-Isopropylmalate. (2R,3S)-3-Isopropylmalate <=> alpha-Isopropylmalate (R10170, EC 4.2.1.33). Catalysed by 3-isopropylmalate/(R)-2-methylmalate dehydratase large subunit: leuC; 3-isopropylmalate/(R)-2-methylmalate dehydratase small subunit: leuD.
- (2R,3S)-3-Isopropylmalate => 4-Methyl-2-oxopentanoate. (2R,3S)-3-Isopropylmalate + NAD+ <=> 4-Methyl-2-oxopentanoate + CO2 + NADH + H+ (R10052, EC 1.1.1.85). Catalysed by 3-isopropylmalate dehydrogenase: leuB.
- L-Glutamate => L-Glutamine. ATP + L-Glutamate + Ammonia <=> ADP + Orthophosphate + L-Glutamine (R00253, EC 6.3.1.2). Catalysed by glutamine synthetase: glnA (SMU_364).
- L-Glutamine => L-Glutamate. 2 L-Glutamate + NADP+ <=> L-Glutamine + 2-Oxoglutarate + NADPH + H+ (R00114, EC 1.4.1.13). Catalysed by glutamate synthase (NADPH) large chain: gltA (SMU_365); glutamate synthase (NADPH) small chain: gltB (SMU_366).
- Glycine <=> L-Serine. 5,10-Methylenetetrahydrofolate + Glycine + H2O <=> Tetrahydrofolate + L-Serine (R00945, EC 2.1.2.1). Catalysed by glycine hydroxymethyltransferase: glyA (SMU_1082).
- L-Serine => Pyruvate. L-Serine <=> Pyruvate + Ammonia (R00220, EC 4.3.1.19). Catalysed by threonine dehydratase: ilvA.
- 2-Oxoglutarate <=> L-Glutamate. L-Alanine + 2-Oxoglutarate <=> Pyruvate + L-Glutamate (R00258, EC 2.6.1.2). Catalysed by alanine-synthesizing transaminase: yfbQ (SMU_1826).
- (S)-1-Pyrroline-5-carboxylate => L-Proline. L-Proline + NAD+ <=> (S)-1-Pyrroline-5-carboxylate + NADH + H+ (R01248, EC 1.5.1.2). Catalysed by pyrroline-5-carboxylate reductase: proC.
- O-Phospho-L-serine => L-Cysteine. O-Phospho-L-serine + Hydrogen sulfide <=> L-Cysteine + Orthophosphate (R07274, EC 2.5.1.47). Catalysed by cysteine synthase: cysK.
- L-Histidinol => L-Histidine. L-Histidinol + 2 NAD+ + H2O <=> L-Histidine + 2 NADH + 2 H+ (R01158, EC 1.1.1.23). Catalysed by histidinol dehydrogenase: hisD.
- L-Leucine <=> 4-Methyl-2-oxopentanoate. L-Leucine + 2-Oxoglutarate <=> 4-Methyl-2-oxopentanoate + L-Glutamate (R01090, EC 2.6.1.42). Catalysed by branched-chain amino acid aminotransferase: ilvE.

This pathway is Biosynthesis of amino acids - Streptococcus mutans UA159 (serotype c).
KEGG pathway smu01230
Class: Pathway map

## Modules complete in this genome
- Valine/isoleucine biosynthesis, pyruvate => valine / 2-oxobutanoate => isoleucine (M00019)
- Serine biosynthesis, glycerate-3P => serine (M00020)
- Cysteine biosynthesis, serine => cysteine (M00021)
- Tryptophan biosynthesis, chorismate => tryptophan (M00023)
- Histidine biosynthesis, PRPP => histidine (M00026)
- Ornithine biosynthesis, glutamate => ornithine (M00028)
- Citrate cycle, first carbon oxidation, oxaloacetate => 2-oxoglutarate (M00010)
- Glycolysis, core module involving three-carbon compounds (M00002)
- PRPP biosynthesis, ribose-5P => PRPP (M00005)
- Proline biosynthesis, glutamate => proline (M00015)
- Methionine biosynthesis, aspartate => homoserine => methionine (M00017)
- Threonine biosynthesis, aspartate => homoserine => threonine (M00018)
- Isoleucine biosynthesis, threonine => 2-oxobutanoate => isoleucine (M00570)
- Leucine biosynthesis, 2-oxoisovalerate => 2-oxoisocaproate (M00432)
- Arginine biosynthesis, ornithine => arginine (M00844)
